Glycolysis/gluconeogenesis in Limosilactobacillus reuteri CF48-3A
Subsystem of Lactobacillus_reuteri_CF48_3A_ (opencobra/cobratoolbox), a genome-scale metabolic model of Limosilactobacillus reuteri CF48-3A. It holds 22 reactions and 34 genes.

1. alcohol dehydrogenase (ethanol), EC 1.1.1.1, 1.1.1.71
   ethanol + NAD+ ⇌ acetaldehyde + H+ + NADH  (cytosol)
   Genes: 525341.3.peg.1712 or 525341.3.peg.575 or 525341.3.peg.689

2. Enolase, EC 4.2.1.11
   D-Glycerate 2-phosphate ⇌ H2O + Phosphoenolpyruvate  (cytosol)
   Genes: 525341.3.peg.502

3. Pyruvate Kinase, EC 2.7.1.40
   ADP + H+ + Phosphoenolpyruvate → ATP + pyruvate  (cytosol)
   Genes: 525341.3.peg.913

4. L-Lactate Dehydrogenase, EC 1.1.1.27
   (S)-lactate + NAD+ ⇌ H+ + NADH + pyruvate  (cytosol)
   Genes: 525341.3.peg.1102 or 525341.3.peg.1617 or 525341.3.peg.387 or (525341.3.peg.522 and 525341.3.peg.523 and 525341.3.peg.524) or 525341.3.peg.652 or 525341.3.peg.683 or 525341.3.peg.783 or 525341.3.peg.948

5. pyruvate dehydrogenase (lipoamide), EC 1.2.4.1
   H+ + lipoamide + pyruvate → S-Acetyldihydrolipoamide + CO2  (cytosol)

6. pyruvate dehydrogenase (dihydrolipoamide) reversible, EC 2.3.1.12, 2.3.1.168
   S-Acetyldihydrolipoamide + CoA ⇌ Acetyl-CoA + dihydrolipoamide  (cytosol)
   Genes: 525341.3.peg.1380

7. pyruvate dehydrogenase (dihydrolipoamide dehydrogenase)
   dihydrolipoamide + NAD+ → H+ + lipoamide + NADH  (cytosol)
   Genes: 525341.3.peg.1122 or 525341.3.peg.1379

8. phosphoenolpyruvate synthase, EC 2.7.9.2
   ATP + H2O + pyruvate → AMP + 2 H+ + Phosphoenolpyruvate + phosphate  (cytosol)
   Genes: 525341.3.peg.1061

9. aldose 1-epimerase (glucose), reversible
   beta D-glucose ⇌ D-glucose  (cytosol)
   Genes: 525341.3.peg.695

10. Hexokinase (D-Glucose:ATP), EC 2.7.1.1, 2.7.1.2
   ATP + D-glucose → ADP + D-Glucose 6-phosphate + H+  (cytosol)
   Genes: 525341.3.peg.1832

11. alpha-D-Glucose 6-phosphate ketol-isomerase, EC 5.1.3.15, 5.3.1.9
   D-Glucose 6-phosphate ⇌ beta-D-glucose 6-phosphate  (cytosol)
   Genes: 525341.3.peg.471

12. beta-D-Glucose 6-phosphate ketol-isomerase, EC 5.3.1.9
   beta-D-glucose 6-phosphate ⇌ D-Fructose 6-phosphate  (cytosol)
   Genes: 525341.3.peg.471

13. Phosphofructokinase, EC 2.7.1.11
   ATP + D-Fructose 6-phosphate → ADP + D-Fructose 1,6-bisphosphate + H+  (cytosol)

14. Fructose-Bisphosphate Aldolase, EC 4.1.2.13
   D-Fructose 1,6-bisphosphate ⇌ Dihydroxyacetone phosphate + Glyceraldehyde 3-phosphate  (cytosol)
   Genes: 525341.3.peg.1058

15. Triose-Phosphate Isomerase, EC 5.3.1.1
   Dihydroxyacetone phosphate ⇌ Glyceraldehyde 3-phosphate  (cytosol)
   Genes: 525341.3.peg.1059 or 525341.3.peg.1127 or 525341.3.peg.503

16. Glyceraldehyde-3-Phosphate Dehydrogenase, EC 1.2.1.12, 1.2.1.59
   Glyceraldehyde 3-phosphate + NAD+ + phosphate ⇌ 3-Phospho-D-glyceroyl phosphate + H+ + NADH  (cytosol)
   Genes: 525341.3.peg.505

17. Phosphoglycerate Kinase, EC 2.7.2.3
   3-Phospho-D-glycerate + ATP ⇌ 3-Phospho-D-glyceroyl phosphate + ADP  (cytosol)
   Genes: 525341.3.peg.504

18. Glucose-6-Phosphate Isomerase, EC 5.3.1.9
   D-Glucose 6-phosphate ⇌ D-Fructose 6-phosphate  (cytosol)
   Genes: 525341.3.peg.471

19. phosphoglucomutase
   beta D-Glucose 1-phosphate ⇌ beta-D-glucose 6-phosphate  (cytosol)
   Genes: 525341.3.peg.263 or 525341.3.peg.327

20. Phosphoglucomutase, EC 5.4.2.2, 5.4.2.5, 5.4.2.8
   D-Glucose 1-phosphate ⇌ D-Glucose 6-phosphate  (cytosol)
   Genes: 525341.3.peg.263 or 525341.3.peg.327 or 525341.3.peg.517

21. ATPD-glucose 6-phosphotransferase
   ATP + beta D-glucose → ADP + beta-D-glucose 6-phosphate + H+  (cytosol)
   Genes: 525341.3.peg.1832

22. Phosphoglycerate Mutase, EC 5.4.2.1, 5.4.2.11, 5.4.2.12
   D-Glycerate 2-phosphate ⇌ 3-Phospho-D-glycerate  (cytosol)
   Genes: 525341.3.peg.1716 or 525341.3.peg.1765 or 525341.3.peg.435

Genes: 525341.3.peg.1712, 525341.3.peg.575, 525341.3.peg.689, 525341.3.peg.502, 525341.3.peg.1058, 525341.3.peg.471, 525341.3.peg.695, 525341.3.peg.505, 525341.3.peg.1832, 525341.3.peg.1102, 525341.3.peg.1617, 525341.3.peg.387, 525341.3.peg.522, 525341.3.peg.523, 525341.3.peg.524, 525341.3.peg.652, 525341.3.peg.683, 525341.3.peg.783, 525341.3.peg.948, 525341.3.peg.1380, 525341.3.peg.1122, 525341.3.peg.1379, 525341.3.peg.504, 525341.3.peg.1716, 525341.3.peg.1765, 525341.3.peg.435, 525341.3.peg.263, 525341.3.peg.327, 525341.3.peg.517, 525341.3.peg.1061, 525341.3.peg.913, 525341.3.peg.1059, 525341.3.peg.1127, 525341.3.peg.503